Reactions with no subsystem in Staphylococcus aureus M1321
Subsystem of AGORA2 Staphylococcus aureus M1321, a genome-scale metabolic model of Staphylococcus aureus M1321, version 2.01. It holds 13 reactions and 19 genes.

- ADP [cytosol] + 4 H+ [extracellular space] + phosphate [cytosol] => ATP [cytosol] + H2O [cytosol] + 3 H+ [cytosol]. ATP synthase (four protons for one ATP) (EC 3.6.3.14), encoded by U7S_RS04575 and U7S_RS04590 and U7S_RS04595 and U7S_RS04585 and unknown gene and U7S_RS04580 and unknown genes. MetaNetX MNXR81785.
- 2 H+ [cytosol] + 0.5 O2 [cytosol] + Ubiquinol-8 [cytosol] => H2O [cytosol] + 2 H+ [extracellular space] + Ubiquinone-8 [cytosol]. cytochrome oxidase bd (ubiquinol-8: 2 protons) (EC 1.10.3.14), encoded by 1158487.3.997.peg or 1158487.3.998.peg. MetaNetX MNXR55178.
- Hydrogen [cytosol] + 2 H+ [cytosol] + Ubiquinone-8 [cytosol] => 2 H+ [extracellular space] + Ubiquinol-8 [cytosol]. hydrogenase (ubiquinone-8: 2 protons) (EC 1.12.99.6), encoded by unknown genes and U7S_RS12790 and unknown genes. MetaNetX MNXR69266.
- H+ + NADH + Ubiquinone-8 => NAD+ + Ubiquinol-8 in the cytosol. NADH dehydrogenase (ubiquinone-8 ) (EC 1.6.5.3), encoded by (U7S_RS12085 or U7S_RS12070) or U7S_RS09655. MetaNetX MNXR83430.
- 2 H+ [cytosol] + Nitrate [cytosol] + Ubiquinol-8 [cytosol] => H2O [cytosol] + 2 H+ [extracellular space] + Nitrite [cytosol] + Ubiquinone-8 [cytosol]. Nitrate reductase (Ubiquinol-8) (EC 1.7.99.4), encoded by 1158487.3.2404_3.peg or 1158487.3.2405_4.peg or 1158487.3.2406_2.peg or 1158487.3.2407_1.peg. MetaNetX MNXR55771.
- 4 H+ [cytosol] + Menaquinol 8 [cytosol] + 0.5 O2 [cytosol] => H2O [cytosol] + 4 H+ [extracellular space] + Menaquinone 8 [cytosol]. Cytochrome oxidase, proton pump (Menaquinol) (EC 1.10.3.12), encoded by 1158487.3.969_10.peg or 1158487.3.970_9.peg or 1158487.3.971_11.peg or 1158487.3.972_12.peg.
- H+ + Menaquinone 8 + NADH => Menaquinol 8 + NAD+ in the cytosol. NADH dehydrogenase (menaquinone-8 & 0 protons) (EC 1.6.5.3), encoded by (U7S_RS12085 or U7S_RS12070) or U7S_RS09655. MetaNetX MNXR83428.
- 2 H+ [cytosol] + Menaquinol 8 [cytosol] + 0.5 O2 [cytosol] => H2O [cytosol] + 2 H+ [extracellular space] + Menaquinone 8 [cytosol]. cytochrome oxidase bd (menaquinol-8: 2 protons) (EC 1.10.3.12), encoded by 1158487.3.997.peg or 1158487.3.998.peg. MetaNetX MNXR68616.
- 0.0079397 10-Formyltetrahydrofolate + 0.0079397 2-Demethylmenaquinone 8 + 0.0079397 5-Methyltetrahydrofolate + 0.0079397 acyl carrier protein + 0.0018061 Peptidoglycan polymer (n subunits) + 0.0079397 Adenosylcobalamin + 0.0018061 Anteisoheptadecanoyllipoteichoic acid (n=24), linked, unsubstituted + 0.0018061 Anteisoheptadecanoyllipoteichoic acid (n=24), linked, N-acetyl-D-glucosamine + 0.0018061 Anteisoheptadecanoyllipoteichoic acid (n=24), linked, D-alanine substituted + 0.0018061 Anteisoheptadecanoyllipoteichoic acid (n=24), linked, glucose substituted + 0.26756 L-alanine + 0.0079397 S-Adenosyl-L-methionine + 0.1934 L-arginine + 0.14833 L-asparagine + 0.14833 L-aspartate + 41.2914 ATP + 0.0079397 calcium(2+) + 0.0079397 Chloride + 0.0085871 cardiolipin (tetraoctadecanoyl, n-C18:0) + 0.0085871 cardiolipin (14-methyl-hexadecanoyl, anteiso-C17) + 0.0085871 cardiolipin (15-methyl-hexadecanoyl, iso-C17) + 0.0079397 CoA + 0.0079397 Co2+ + 0.026124 CTP + 0.0079397 Cu2+ + 0.056954 L-cysteine + 0.017981 dATP + 0.0088966 dCTP + 0.0088966 dGTP + DNA replication + 0.017981 dTTP + 0.0079397 FAD + 0.0079397 Fe2+ + 0.0079397 Fe3+ + 0.261 L-glutamine + 0.261 L-glutamate + 0.40933 Glycine + 0.0018061 glycerol teichoic acid (n=45), linked, unsubstituted + 0.0018061 glycerol teichoic acid (n=45), linked, D-ala substituted + 0.0018061 glycerol teichoic acid (n=45), linked, glucose substituted + 0.0079397 Reduced glutathione + 0.042403 GTP + 41.257 H+ + 0.081948 L-histidine + 0.0018061 Isoheptadecanoyllipoteichoic acid (n=24), linked, unsubstituted + 0.0018061 Isoheptadecanoyllipoteichoic acid (n=24), linked, N-acetyl-D-glucosamine + 0.0018061 Isoheptadecanoyllipoteichoic acid (n=24), linked, D-alanine substituted + 0.0018061 Isoheptadecanoyllipoteichoic acid (n=24), linked, glucose substituted + 0.27043 L-isoleucine + 0.0079397 potassium + 0.34746 L-leucine + 0.3237 L-lysine + 0.1135 L-methionine + 0.0079397 magnesium + 0.0079397 Mn2+ + 0.0079397 Menaquinone 8 + 0.0079397 NAD+ + 0.0079397 NADP+ + 0.0085871 phosphatidylethanolamine (dioctadecanoyl, n-C18:0) + 0.0085871 Phosphatidylethanolamine (14-methyl-hexadecanoyl, anteiso-C17) + 0.0085871 Phosphatidylethanolamine (15-methyl-hexadecanoyl, iso-C17) + 0.0085871 Phosphatidylglycerol (dioctadecanoyl, n-C18:0) + 0.0085871 Phosphatidylglycerol (14-methyl-hexadecanoyl, anteiso-C17) + 0.0085871 Phosphatidylglycerol (15-methyl-hexadecanoyl, iso-C17) + 0.17619 L-phenylalanine + 0.0079397 Protoheme + 0.16103 L-proline + Protein biosynthesis + 0.0079397 Putrescine + 0.0079397 Pyridoxal 5-phosphate + 0.0079397 Ubiquinone-8 + 0.0079397 Riboflavin + RNA transcription + 0.21675 L-serine + 0.0079397 Siroheme + 0.0079397 sulfate + 0.0079397 Spermidine + 0.0018061 Stearoyllipoteichoic acid (n=24), linked, unsubstituted + 0.0018061 Stearoyllipoteichoic acid (n=24), linked, N-acetyl-D-glucosamine + 0.0018061 Stearoyllipoteichoic acid (n=24), linked, D-alanine substituted + 0.0018061 Stearoyllipoteichoic acid (n=24), linked, glucose substituted + 0.0018061 minor teichoic acid (acetylgalactosamine glucose phosphate, n=30) + 0.001806 teichuronic acid (GlcA + GalNac, 45 repeating unit) + 0.0079397 5,6,7,8-Tetrahydrofolate + 0.0079397 Thiamine diphosphate + 0.18684 L-threonine + 0.054496 L-tryptophan + 0.11104 L-tyrosine + 0.0018061 Undecaprenyl diphosphate + 0.001806 UDP-D-glucuronate + 0.028225 UTP + 0.30772 L-valine + 0.0079397 Zinc => 0.0072242 Peptidoglycan polymer (n-1 subunits) + 41.257 ADP + 0.0079397 apoprotein + Produced biomass + 0.0079397 Cobinamide + 0.0079397 5,6-Dimethylbenzimidazole + 45.354 H2O + 41.2491 phosphate + 0.1849 Diphosphate in the cytosol. bio1, no gene assigned.
- 2 H+ [cytosol] + Menaquinol 8 [cytosol] + Nitrate [cytosol] => H2O [cytosol] + 2 H+ [extracellular space] + Menaquinone 8 [cytosol] + Nitrite [cytosol]. Nitrate reductase (Menaquinol-8) (EC 1.7.99.4), encoded by 1158487.3.2404_3.peg or 1158487.3.2405_4.peg or 1158487.3.2406_2.peg or 1158487.3.2407_1.peg. MetaNetX MNXR69545.
- H+ + Menaquinol 8 + Trimethylamine N-oxide => H2O + Menaquinone 8 + trimethylamine in the cytosol. Trimethylamine N-oxide reductase (menaquinol 8) (EC 1.6.6.9), no gene assigned. MetaNetX MNXR26708.
- 2-Demethylmenaquinone 8 + H+ + NADH => 2-Demethylmenaquinol 8 + NAD+ in the cytosol. NADH dehydrogenase (demethylmenaquinone-8 & 0 protons) (EC 1.6.5.3), encoded by (U7S_RS12085 or U7S_RS12070) or U7S_RS09655. MetaNetX MNXR26765.
- 2-Demethylmenaquinol 8 + H+ + Trimethylamine N-oxide => 2-Demethylmenaquinone 8 + H2O + trimethylamine in the cytosol. Trimethylamine N-oxide reductase (demethylmenaquinol 8) (EC 1.6.6.9), no gene assigned. MetaNetX MNXR26771.

Genes: U7S_RS04575, U7S_RS04590, U7S_RS04595, U7S_RS04585, U7S_RS04580, 1158487.3.969_10.peg, 1158487.3.970_9.peg, 1158487.3.971_11.peg, 1158487.3.972_12.peg, 1158487.3.997.peg, 1158487.3.998.peg, U7S_RS12790, U7S_RS12085, U7S_RS12070, U7S_RS09655, 1158487.3.2404_3.peg, 1158487.3.2405_4.peg, 1158487.3.2406_2.peg, 1158487.3.2407_1.peg